Pyruvate metabolism in Caulobacter crescentus (strain ATCC 19089 / CB15)
Subsystem of Path2Models BMID000000141342, a genome-scale metabolic model of Caulobacter crescentus (strain ATCC 19089 / CB15). It holds 40 reactions and 60 genes.
The model assigns no subsystems; reactions are grouped by the KEGG pathway of their KEGG reaction, so a group may be only a fragment of its pathway. Arrows are two-way because the pipeline did not curate directions.

1. Acetyl-CoA:acetyl-CoA C-acetyltransferase, EC 2.3.1.16, 2.3.1.9
   CoA + acetoacetyl-CoA(4-) <=> 2 acetyl-CoA(4-)  (intracellular)
   Genes: CC_0077 or CC_0265 or CC_0510 or CC_0779 or CC_0894 or CC_1432 or CC_1967 or CC_3111 or CC_3462

2. acetyl-CoA:enzyme N6-(dihydrolipoyl)lysine S-acetyltransferase, EC 2.3.1.12
   dihydrolipoylprotein + acetyl-CoA(4-) <=> CoA + [Dihydrolipoyllysine-residue acetyltransferase] S-acetyldihydrolipoyllysine  (intracellular)
   Genes: CC_1729 or CC_0342 or CC_1205 or CC_1726 or CC_1727 or CC_1731

3. R03270, EC 1.2.4.1
   H(+) + [Dihydrolipoyllysine-residue acetyltransferase] S-acetyldihydrolipoyllysine + Thiamine diphosphate <=> 2-Hydroxyethyl-ThPP + Enzyme N6-(lipoyl)lysine  (intracellular)
   Genes: CC_1205 or CC_1726 or CC_1727 or CC_0342 or CC_1729 or CC_1731

4. pyruvate:thiamin diphosphate acetaldehydetransferase (decarboxylating), EC 1.2.4.1, 2.2.1.6, 4.1.1.1
   H(+) + H(+) + pyruvate + Thiamine diphosphate <=> CO(2) + 2-Hydroxyethyl-ThPP  (intracellular)
   Genes: CC_1205 or CC_1726 or CC_1727 or CC_0393 or CC_2100 or CC_2101 or CC_0342 or CC_1729 or CC_1731

5. phosphate:oxaloacetate carboxy-lyase (adding phosphate;phosphoenolpyruvate-forming), EC 4.1.1.31
   H(+) + oxaloacetate + phosphate <=> CO(2) + H2O + phosphoenolpyruvate  (intracellular)
   Genes: CC_1493

6. (S)-Malate:NADP+ oxidoreductase(oxaloacetate-decarboxylating), EC 1.1.1.38, 1.1.1.39, 1.1.1.40, 4.1.1.3
   CO(2) + pyruvate + NADPH <=> NADP(+) + (S)-malate  (intracellular)
   Genes: CC_2622 or CC_3549 or MetaCyc_CC2622_MONOMER or MetaCyc_CC3549_MONOMER

7. (S)-malate hydro-lyase (fumarate-forming), EC 4.2.1.2
   H2O + fumarate(2-) <=> (S)-malate  (intracellular)
   Genes: CC_2109 or MetaCyc_CC2109_MONOMER

8. (S)-malate:NAD+ oxidoreductase, EC 1.1.1.299, 1.1.1.37, 1.1.1.38
   H(+) + NADH(2-) + oxaloacetate <=> NAD(+) + (S)-malate  (intracellular)
   Genes: CC_3655 or MetaCyc_CC3655_MONOMER

9. acetyl-CoA:glyoxylate C-acetyltransferase (thioester-hydrolysing, carboxymethyl-forming), EC 2.3.3.9, 4.1.3.2
   H2O + acetyl-CoA(4-) + glyoxylate <=> H(+) + CoA + (S)-malate  (intracellular)
   Genes: CC_1765 or MetaCyc_CC1765_MONOMER

10. (S)-malate:NAD+ oxidoreductase (decarboxylating), EC 1.1.1.38, 1.1.1.39, 1.1.1.40, 4.1.1.3
   NAD(+) + (S)-malate <=> NADH(2-) + CO(2) + pyruvate  (intracellular)
   Genes: CC_2622 or CC_3549

11. (S)-lactate:oxygen 2-oxidoreductase (decarboxylating), EC 1.13.12.4
   CO(2) + H2O + acetate <=> (S)-lactate + dioxygen  (intracellular)
   Genes: CC_1396 or MetaCyc_CC1396_MONOMER

12. (S)-Lactate:ferricytochrome-c 2-oxidoreductase, EC 1.1.2.3
   2 H(+) + pyruvate + 2 ferrocytochrome c <=> (S)-lactate + 2 ferricytochrome c  (intracellular)
   Genes: CC_1151

13. (S)-Lactate:NAD+ oxidoreductase, EC 1.1.1.27
   H(+) + NADH(2-) + pyruvate <=> (S)-lactate + NAD(+)  (intracellular)
   Genes: CC_1151 or MetaCyc_CC3655_MONOMER

14. (S)-Lactate:oxaloacetate oxidoreductase, EC 1.1.99.7
   pyruvate + (S)-malate <=> (S)-lactate + oxaloacetate  (intracellular)
   Genes: CC_1151

15. (S)-lactaldehyde:NAD+ oxidoreductase, EC 1.2.1.-, 1.2.1.21, 1.2.1.22
   H2O + (S)-lactaldehyde + NAD(+) <=> 2 H(+) + NADH(2-) + (S)-lactate  (intracellular)
   Genes: MetaCyc_CC3580_MONOMER

16. Acetaldehyde:NAD+ oxidoreductase, EC 1.17.1.4, 1.2.1.18, 1.2.1.19, 1.2.1.21, 1.2.1.22, 1.2.1.24, 1.2.1.28, 1.2.1.3, 1.2.1.31, 1.2.1.32, 1.2.1.36, 1.2.1.39, 1.2.1.41, 1.2.1.46, 1.2.1.47, 1.2.1.48, 1.2.1.5, 1.2.1.69, 1.2.1.8, 1.5.1.12
   H2O + acetaldehyde + NAD(+) <=> 2 H(+) + NADH(2-) + acetate  (intracellular)
   Genes: CC_0419 or CC_0822 or CC_1216 or CC_3580

17. ATP:acetate adenylyltransferase, EC 6.2.1.1
   H(+) + acetate + ATP <=> diphosphate(3-) + acetyl AMP  (intracellular)
   Genes: CC_3581

18. acetyl adenylate:CoA acetyltransferase, EC 6.2.1.1
   H(+) + AMP + acetyl-CoA(4-) <=> CoA + acetyl AMP  (intracellular)
   Genes: CC_3581

19. ATP:pyruvate,phosphate phosphotransferase, EC 2.7.9.1
   pyruvate + ATP + phosphate <=> H(+) + diphosphate(3-) + AMP + phosphoenolpyruvate  (intracellular)
   Genes: CC_1471 or MetaCyc_CC1471_MONOMER

20. ATP:pyruvate 2-O-phosphotransferase, EC 2.7.1.40
   pyruvate + ATP <=> H(+) + ADP + phosphoenolpyruvate  (intracellular)
   Genes: CC_2051 or CC_1699 or MetaCyc_CC2051_MONOMER

21. NTP:pyruvate O2-phosphotransferase, EC 2.7.1.40
   pyruvate + ribonucleoside triphosphate <=> ribonucleoside diphosphate + phosphoenolpyruvate  (intracellular)
   Genes: CC_2051

22. ATP:oxaloacetate carboxy-lyase (transphosphorylating;phosphoenolpyruvate-forming), EC 4.1.1.49
   CO(2) + ADP + phosphoenolpyruvate <=> ATP + oxaloacetate  (intracellular)
   Genes: CC_1493

23. GTP:oxaloacetate carboxy-lyase (adding GTP;phosphoenolpyruvate-forming), EC 4.1.1.32
   H(+) + oxaloacetate + GTP <=> CO(2) + GDP(2-) + phosphoenolpyruvate  (intracellular)
   Genes: CC_1493

24. pyruvate:ferredoxin 2-oxidoreductase (CoA-acetylating), EC 1.2.7.-, 1.2.7.1
   H(+) + CO(2) + reduced ferredoxin + acetyl-CoA(4-) <=> CoA + oxidized ferredoxin + pyruvate  (intracellular)
   Genes: CC_0342 or CC_1205 or CC_1726 or CC_1727 or CC_1729 or CC_1731

25. Acetyl-CoA:formate C-acetyltransferase, EC 1.97.1.4, 2.3.1.54
   CoA + pyruvate <=> acetyl-CoA(4-) + formate  (intracellular)
   Genes: CC_0342 or CC_1205 or CC_1726 or CC_1727 or CC_1729 or CC_1731

26. acetyl-CoA:3-methyl-2-oxobutanoate C-acetyltransferase (thioester-hydrolysing, carboxymethyl-forming), EC 2.3.3.13, 4.1.3.12
   H2O + acetyl-CoA(4-) + 3-methyl-2-oxobutanoate <=> H(+) + CoA + (2S)-2-isopropylmalate(2-)  (intracellular)
   Genes: CC_1541 or MetaCyc_CC1541_MONOMER

27. Acetyl-CoA:carbon-dioxide ligase (ADP-forming), EC 6.4.1.2
   H(+) + malonyl-CoA(5-) + ADP + phosphate <=> acetyl-CoA(4-) + ATP + bicarbonate  (intracellular)
   Genes: CC_1883 or CC_1884 or CC_2995 or CC_3542

28. Acetate:CoA ligase (ADP-forming), EC 6.2.1.13
   CoA + acetate + ATP <=> acetyl-CoA(4-) + ADP + phosphate  (intracellular)
   Genes: CC_3581

29. acetaldehyde:NAD+ oxidoreductase (CoA-acetylating), EC 1.2.1.10
   H(+) + NADH(2-) + acetyl-CoA(4-) <=> CoA + acetaldehyde + NAD(+)  (intracellular)

30. Acetaldehyde:NADP+ oxidoreductase, EC 1.2.1.3, 1.2.1.4, 1.2.1.5
   H2O + NADP(+) + acetaldehyde <=> 2 H(+) + acetate + NADPH  (intracellular)
   Genes: CC_0419 or CC_0822 or CC_1216 or CC_3580

31. ATP:acetate phosphotransferase, EC 2.7.2.1, 2.7.2.15
   acetyl phosphate(2-) + ADP <=> acetate + ATP  (intracellular)

32. enzyme N6-(dihydrolipoyl)lysine:NAD+ oxidoreductase, EC 1.8.1.4
   H(+) + NADH(2-) + Enzyme N6-(lipoyl)lysine <=> dihydrolipoylprotein + NAD(+)  (intracellular)
   Genes: CC_0342 or CC_1731 or CC_0339 or CC_0340 or CC_1205 or CC_1726 or CC_1727 or CC_1729

33. acetyl-CoA:phosphate acetyltransferase, EC 2.3.1.8
   CoA + acetyl phosphate(2-) <=> acetyl-CoA(4-) + phosphate  (intracellular)

34. ATP:pyruvate,water phosphotransferase, EC 2.7.9.2
   H2O + pyruvate + ATP <=> 2 H(+) + AMP + phosphoenolpyruvate + phosphate  (intracellular)
   Genes: CC_2051

35. ITP:oxaloacetate carboxy-lyase (adding ITP; phosphoenolpyruvate-forming), EC 4.1.1.32, 4.1.1.49
   H(+) + CO(2) + phosphoenolpyruvate + IDP <=> ITP(3-) + oxaloacetate  (intracellular)
   Genes: CC_1493

36. (S)-malate:NADP+ oxidoreductase, EC 1.1.1.299, 1.1.1.82
   H(+) + oxaloacetate + NADPH <=> NADP(+) + (S)-malate  (intracellular)
   Genes: CC_3655

37. (R)-S-Lactoylglutathione methylglyoxal-lyase (isomerizing), EC 4.4.1.5
   methylglyoxal + glutathione <=> (R)-S-lactoylglutathionate(1-)  (intracellular)
   Genes: CC_1315 or MetaCyc_CC1315_MONOMER or MetaCyc_CC1933_MONOMER

38. (R)-S-Lactoylglutathione hydrolase, EC 3.1.2.6
   H(+) + (R)-lactate + glutathione <=> (R)-S-lactoylglutathionate(1-) + H2O  (intracellular)
   Genes: CC_0519 or MetaCyc_CC0519_MONOMER

39. Succinate:ubiquinone oxidoreductase, EC 1.3.5.1
   succinate(2-) + Ubiquinone <=> Ubiquinol + fumarate(2-)  (intracellular)
   Genes: CC_3526 or CC_3527 or CC_3528 or CC_3529

40. (R)-lactate hydro-lyase, EC 4.2.1.130
   H2O + methylglyoxal <=> H(+) + (R)-lactate  (intracellular)

Genes: CC_0419, CC_0822, CC_1216, CC_3580, CC_1205, CC_1726, CC_1727, CC_0393, CC_2100, CC_2101, CC_0342, CC_1729, CC_1731, CC_2051, CC_1699, MetaCyc_CC2051_MONOMER, CC_0339, CC_0340, CC_2109, MetaCyc_CC2109_MONOMER, CC_3655, MetaCyc_CC3655_MONOMER, CC_0077, CC_0265, CC_0510, CC_0779, CC_0894, CC_1432, CC_1967, CC_3111, CC_3462, CC_1541, MetaCyc_CC1541_MONOMER, CC_1493, CC_1471, MetaCyc_CC1471_MONOMER, CC_1315, MetaCyc_CC1315_MONOMER, MetaCyc_CC1933_MONOMER, CC_0519, MetaCyc_CC0519_MONOMER, CC_2622, CC_3549, MetaCyc_CC2622_MONOMER, MetaCyc_CC3549_MONOMER, CC_1765, MetaCyc_CC1765_MONOMER, CC_1151, CC_3581, CC_1883, CC_1884, CC_2995, CC_3542, CC_1396, MetaCyc_CC1396_MONOMER, CC_3526, CC_3527, CC_3528, CC_3529, MetaCyc_CC3580_MONOMER